Pathway: Metabolic pathways - Shewanella halifaxensis (part 5 of 9)
KEGG pathway shl01100
Organism: Shewanella halifaxensis (Prokaryotes > Bacteria > other Gammaproteobacteria > Shewanella)
Projected from a reference pathway through KEGG orthologs, so not all of it need apply to this organism.

C5 isoprenoid biosynthesis, non-mevalonate pathway (module M00096, partly present):
4. 4-(Cytidine 5'-diphospho)-2-C-methyl-D-erythritol <=> 2-Phospho-4-(cytidine 5'-diphospho)-2-C-methyl-D-erythritol. 4-(Cytidine 5'-diphospho)-2-C-methyl-D-erythritol + ATP <=> 2-Phospho-4-(cytidine 5'-diphospho)-2-C-methyl-D-erythritol + ADP (R05634, EC 2.7.1.148). Catalysed by 4-diphosphocytidyl-2-C-methyl-D-erythritol kinase: Shal_3214.
5. 2-Phospho-4-(cytidine 5'-diphospho)-2-C-methyl-D-erythritol <=> 2-C-Methyl-D-erythritol 2,4-cyclodiphosphate. 2-Phospho-4-(cytidine 5'-diphospho)-2-C-methyl-D-erythritol <=> 2-C-Methyl-D-erythritol 2,4-cyclodiphosphate + CMP (R05637, EC 4.6.1.12). Catalysed by 2-C-methyl-D-erythritol 2,4-cyclodiphosphate synthase: Shal_1225.
6. 2-C-Methyl-D-erythritol 2,4-cyclodiphosphate <=> 1-Hydroxy-2-methyl-2-butenyl 4-diphosphate. 2-C-Methyl-D-erythritol 2,4-cyclodiphosphate + 2 Reduced ferredoxin <=> 1-Hydroxy-2-methyl-2-butenyl 4-diphosphate + H2O + 2 Oxidized ferredoxin (R08689, EC 1.17.7.1). Catalysed by (E)-4-hydroxy-3-methylbut-2-enyl-diphosphate synthase: Shal_1367. Alternatively: 1-Hydroxy-2-methyl-2-butenyl 4-diphosphate + H2O + Oxidized flavodoxin <=> 2-C-Methyl-D-erythritol 2,4-cyclodiphosphate + Reduced flavodoxin (R10859, EC 1.17.7.3). Catalysed by (E)-4-hydroxy-3-methylbut-2-enyl-diphosphate synthase: Shal_1367.
7. 1-Hydroxy-2-methyl-2-butenyl 4-diphosphate <=> Isopentenyl diphosphate. 1-Hydroxy-2-methyl-2-butenyl 4-diphosphate + 2 Reduced ferredoxin + 2 H+ <=> Isopentenyl diphosphate + 2 Oxidized ferredoxin + H2O (R05884, EC 1.17.7.4). Catalysed by 4-hydroxy-3-methylbut-2-en-1-yl diphosphate reductase: Shal_1134.
8. Isopentenyl diphosphate <=> Dimethylallyl diphosphate. Reaction R01123. No gene is listed for this step.

Pimeloyl-ACP biosynthesis, BioC-BioH pathway, malonyl-ACP => pimeloyl-ACP (module M00572, partly present):
1. Malonyl-[acyl-carrier protein] <=> Malonyl-[acp] methyl ester. S-Adenosyl-L-methionine + Malonyl-[acyl-carrier protein] <=> S-Adenosyl-L-homocysteine + Malonyl-[acp] methyl ester (R09543, EC 2.1.1.197). Catalysed by malonyl-CoA O-methyltransferase: Shal_2475.
2. Malonyl-[acp] methyl ester <=> 3-Ketoglutaryl-[acp] methyl ester. Malonyl-[acp] methyl ester + Malonyl-[acyl-carrier protein] <=> 3-Ketoglutaryl-[acp] methyl ester + CO2 + Acyl-carrier protein (R10115, EC 2.3.1.179, 2.3.1.41). Catalysed by 3-oxoacyl-[acyl-carrier-protein] synthase I: Shal_0369, Shal_2654; 3-oxoacyl-[acyl-carrier-protein] synthase II: Shal_0366, Shal_1779.
3. 3-Ketoglutaryl-[acp] methyl ester <=> 3-Hydroxyglutaryl-[acp] methyl ester. 3-Ketoglutaryl-[acp] methyl ester + NADPH + H+ <=> 3-Hydroxyglutaryl-[acp] methyl ester + NADP+ (R10116, EC 1.1.1.100). Catalysed by 3-oxoacyl-[acyl-carrier protein] reductase: Shal_0367, Shal_1401, Shal_1777, Shal_2119, Shal_2139, Shal_2747, Shal_2872.
4. 3-Hydroxyglutaryl-[acp] methyl ester <=> Enoylglutaryl-[acp] methyl ester. 3-Hydroxyglutaryl-[acp] methyl ester <=> Enoylglutaryl-[acp] methyl ester + H2O (R10117, EC 4.2.1.59). Catalysed by 3-hydroxyacyl-[acyl-carrier-protein] dehydratase: Shal_2970.
5. Enoylglutaryl-[acp] methyl ester <=> Glutaryl-[acp] methyl ester. Reaction R10118. No gene is listed for this step.
6. Glutaryl-[acp] methyl ester <=> 3-Ketopimeloyl-[acp] methyl ester. Glutaryl-[acp] methyl ester + Malonyl-[acyl-carrier protein] <=> 3-Ketopimeloyl-[acp] methyl ester + CO2 + Acyl-carrier protein (R10119, EC 2.3.1.179, 2.3.1.41). Catalysed by 3-oxoacyl-[acyl-carrier-protein] synthase I: Shal_0369, Shal_2654; 3-oxoacyl-[acyl-carrier-protein] synthase II: Shal_0366, Shal_1779.
7. 3-Ketopimeloyl-[acp] methyl ester <=> 3-Hydroxypimeloyl-[acp] methyl ester. 3-Ketopimeloyl-[acp] methyl ester + NADPH + H+ <=> 3-Hydroxypimeloyl-[acp] methyl ester + NADP+ (R10120, EC 1.1.1.100). Catalysed by 3-oxoacyl-[acyl-carrier protein] reductase: Shal_0367, Shal_1401, Shal_1777, Shal_2119, Shal_2139, Shal_2747, Shal_2872.
8. 3-Hydroxypimeloyl-[acp] methyl ester <=> Enoylpimeloyl-[acp] methyl ester. 3-Hydroxypimeloyl-[acp] methyl ester <=> Enoylpimeloyl-[acp] methyl ester + H2O (R10121, EC 4.2.1.59). Catalysed by 3-hydroxyacyl-[acyl-carrier-protein] dehydratase: Shal_2970.
9. Enoylpimeloyl-[acp] methyl ester <=> Pimeloyl-[acyl-carrier protein] methyl ester. Reaction R10122. No gene is listed for this step.
10. Pimeloyl-[acyl-carrier protein] methyl ester <=> Pimeloyl-[acyl-carrier protein]. Pimeloyl-[acyl-carrier protein] methyl ester + H2O <=> Pimeloyl-[acyl-carrier protein] + Methanol (R09725, EC 3.1.1.85). Catalysed by pimeloyl-[acyl-carrier protein] methyl ester esterase: Shal_0244.

Formaldehyde assimilation, serine pathway (module M00346, partly present):
1. Glycine <=> L-Serine. Reaction R00945 (Shal_1203), as in step 1 of module M00140.
2. L-Serine <=> Hydroxypyruvate. L-Serine + Glyoxylate <=> Hydroxypyruvate + Glycine (R00588, EC 2.6.1.45). Catalysed by alanine-glyoxylate transaminase / serine-glyoxylate transaminase / serine-pyruvate transaminase: Shal_3939.
3. Hydroxypyruvate <=> D-Glycerate. D-Glycerate + NAD+ <=> Hydroxypyruvate + NADH + H+ (R01388, EC 1.1.1.29). Catalysed by glycerate dehydrogenase: Shal_0923.
4. D-Glycerate <=> 2-Phospho-D-glycerate. D-Glycerate + ATP <=> 2-Phospho-D-glycerate + ADP (R08572, EC 2.7.1.165). Catalysed by glycerate 2-kinase: Shal_2800.
5. 2-Phospho-D-glycerate <=> Phosphoenolpyruvate. Reaction R00658 (Shal_1222), as in step 2 of module M00003.
6. Phosphoenolpyruvate <=> Oxaloacetate. Reaction R00345 (Shal_4095), as in step 3 of module M00173.
7. Oxaloacetate <=> (S)-Malate. Reaction R00342 (Shal_0903), as in step 10 of module M00009.
8. (S)-Malate <=> L-Malyl-CoA. Reaction R01256. No gene is listed for this step.
9. L-Malyl-CoA <=> Glyoxylate. Reaction R00473. No gene is listed for this step.
10. Glyoxylate <=> Glycine. Reaction R00588 (Shal_3939), as in step 2 of module M00346.

Methionine salvage pathway (module M00034, partly present):
1. L-Methionine <=> S-Adenosyl-L-methionine. Orthophosphate + Diphosphate + S-Adenosyl-L-methionine <=> ATP + L-Methionine + H2O (R00177, EC 2.5.1.6). Catalysed by S-adenosylmethionine synthetase: Shal_0610, Shal_0843.
2. S-Adenosyl-L-methionine <=> S-Adenosylmethioninamine. Reaction R00178 (Shal_1804), as in step 3 of module M00133.
3. S-Adenosylmethioninamine <=> 5'-Methylthioadenosine. Reaction R01920 (Shal_3575), as in step 4 of module M00133.
4. 5'-Methylthioadenosine <=> 5-Methylthio-D-ribose. 5'-Methylthioadenosine + H2O <=> Adenine + 5-Methylthio-D-ribose (R01401, EC 3.2.2.9). Catalysed by adenosylhomocysteine nucleosidase: Shal_0417, Shal_1051, Shal_1632.
5. 5-Methylthio-D-ribose <=> S-Methyl-5-thio-D-ribose 1-phosphate. Reaction R04143. No gene is listed for this step.
Alternative to steps 4-5: 5'-Methylthioadenosine <=> S-Methyl-5-thio-D-ribose 1-phosphate. 5'-Methylthioadenosine + Orthophosphate <=> Adenine + S-Methyl-5-thio-D-ribose 1-phosphate (R01402, EC 2.4.2.28). Catalysed by purine-nucleoside/S-methyl-5'-thioadenosine phosphorylase / adenosine deaminase: Shal_3247.
6. S-Methyl-5-thio-D-ribose 1-phosphate <=> S-Methyl-5-thio-D-ribulose 1-phosphate. Reaction R04420. No gene is listed for this step.
7. S-Methyl-5-thio-D-ribulose 1-phosphate <=> 2,3-Diketo-5-methylthiopentyl-1-phosphate. Reaction R07392. No gene is listed for this step.
8. 2,3-Diketo-5-methylthiopentyl-1-phosphate <=> 2-Hydroxy-3-keto-5-methylthiopentenyl-1-phosphate. Reaction R07393. No gene is listed for this step.
9. 2-Hydroxy-3-keto-5-methylthiopentenyl-1-phosphate <=> 1,2-Dihydroxy-5-(methylthio)pent-1-en-3-one. Reaction R07394. No gene is listed for this step.
Alternative to steps 8-9: 2,3-Diketo-5-methylthiopentyl-1-phosphate <=> 1,2-Dihydroxy-5-(methylthio)pent-1-en-3-one. 2,3-Diketo-5-methylthiopentyl-1-phosphate + H2O <=> 1,2-Dihydroxy-5-(methylthio)pent-1-en-3-one + Orthophosphate (R07395, EC 3.1.3.77). Catalysed by enolase-phosphatase E1: Shal_0067.
10. 1,2-Dihydroxy-5-(methylthio)pent-1-en-3-one <=> 4-Methylthio-2-oxobutanoic acid. Reaction R07364. No gene is listed for this step.
11. 4-Methylthio-2-oxobutanoic acid <=> L-Methionine. 4-Methylthio-2-oxobutanoic acid + L-Glutamate <=> L-Methionine + 2-Oxoglutarate (R07396, EC 2.6.1.57). Catalysed by aromatic-amino-acid transaminase: Shal_2212.

Photorespiration (module M00532, partly present):
1. D-Ribulose 1,5-bisphosphate <=> 2-Phosphoglycolate + 3-Phospho-D-glycerate. Reaction R03140. No gene is listed for this step.
2. 2-Phosphoglycolate <=> Glycolate. 2-Phosphoglycolate + H2O <=> Glycolate + Orthophosphate (R01334, EC 3.1.3.18). Catalysed by phosphoglycolate phosphatase: Shal_1769, Shal_4075.
3. Glycolate + Oxygen <=> Glyoxylate + Hydrogen peroxide. Reaction R00475. No gene is listed for this step.
4. Hydrogen peroxide => Oxygen. 2 Hydrogen peroxide <=> Oxygen + 2 H2O (R00009, EC 1.11.1.6). Catalysed by catalase: Shal_0729, Shal_4193.
5. From the product of step 3: Glyoxylate + L-Glutamate <=> 2-Oxoglutarate + Glycine. Glycine + 2-Oxoglutarate <=> Glyoxylate + L-Glutamate (R00372, EC 2.6.1.44). Catalysed by alanine-glyoxylate transaminase / serine-glyoxylate transaminase / serine-pyruvate transaminase: Shal_3939.
Alternative to step 5: Glyoxylate <=> Glycine. L-Alanine + Glyoxylate <=> Pyruvate + Glycine (R00369, EC 2.6.1.44). Catalysed by alanine-glyoxylate transaminase / serine-glyoxylate transaminase / serine-pyruvate transaminase: Shal_3939.
6. Glycine <=> L-Serine. Reaction R00945 (Shal_1203), as in step 1 of module M00140.
7. L-Serine + Glyoxylate <=> Hydroxypyruvate + Glycine. Reaction R00588 (Shal_3939), as in step 2 of module M00346.
8. Hydroxypyruvate <=> D-Glycerate. Reaction R01388 (Shal_0923), as in step 3 of module M00346.
9. D-Glycerate <=> 3-Phospho-D-glycerate. Reaction R01514. No gene is listed for this step.
10. From the product of step 7: Glycine <=> Ammonia. Reaction R01221 (Shal_3373, Shal_0478, Shal_3375, Shal_3374), as in step 4 of module M00621.

Siroheme biosynthesis, glutamyl-tRNA => siroheme (module M00846, partly present):
1. L-Glutamyl-tRNA(Glu) <=> (S)-4-Amino-5-oxopentanoate. Reaction R04109 (Shal_3212), as in step 2 of module M00121.
2. (S)-4-Amino-5-oxopentanoate <=> 5-Aminolevulinate. Reaction R02272 (Shal_1021, Shal_2957), as in step 3 of module M00121.
3. 5-Aminolevulinate <=> Porphobilinogen. Reaction R00036 (Shal_3888), as in step 4 of module M00121.
4. Porphobilinogen <=> Hydroxymethylbilane. Reaction R00084 (Shal_3917), as in step 5 of module M00121.
5. Hydroxymethylbilane <=> Uroporphyrinogen III. Reaction R03165 (Shal_3918), as in step 6 of module M00121.
6. Uroporphyrinogen III <=> Precorrin 2. 2 S-Adenosyl-L-methionine + Uroporphyrinogen III <=> 2 S-Adenosyl-L-homocysteine + Precorrin 2 (R03194, EC 2.1.1.107). Catalysed by uroporphyrin-III C-methyltransferase: Shal_3534; uroporphyrin-III C-methyltransferase: Shal_3919.
7. Precorrin 2 <=> Sirohydrochlorin. Precorrin 2 + NAD+ <=> Sirohydrochlorin + NADH + H+ (R03947, EC 1.3.1.76). Catalysed by precorrin-2 dehydrogenase: Shal_1560.
8. Sirohydrochlorin <=> Siroheme. Reaction R02864. No gene is listed for this step.

PreQ1 biosynthesis, GTP => 7-Aminomethyl-7-deazaguanine (module M00988, partly present):
1. GTP <=> Formamidopyrimidine nucleoside triphosphate. Reaction R00428 (Shal_0424), as in step 1 of module M00126.
2. Formamidopyrimidine nucleoside triphosphate <=> 2,5-Diaminopyrimidine nucleoside triphosphate. Reaction R05046 (Shal_0424), as in step 2 of module M00126.
3. 2,5-Diaminopyrimidine nucleoside triphosphate <=> 2,5-Diamino-6-(5'-triphosphoryl-3',4'-trihydroxy-2'-oxopentyl)-amino-4-oxopyrimidine. Reaction R05048 (Shal_0424), as in step 3 of module M00126.
4. 2,5-Diamino-6-(5'-triphosphoryl-3',4'-trihydroxy-2'-oxopentyl)-amino-4-oxopyrimidine <=> 7,8-Dihydroneopterin 3'-triphosphate. Reaction R04639 (Shal_0424), as in step 4 of module M00126.
5. 7,8-Dihydroneopterin 3'-triphosphate <=> 6-Carboxy-5,6,7,8-tetrahydropterin. Reaction R09959. No gene is listed for this step.
6. 6-Carboxy-5,6,7,8-tetrahydropterin <=> 7-Carboxy-7-carbaguanine. 6-Carboxy-5,6,7,8-tetrahydropterin <=> 7-Carboxy-7-carbaguanine + Ammonia (R10002, EC 4.3.99.3). Catalysed by 7-carboxy-7-deazaguanine synthase: Shal_1936.
7. 7-Carboxy-7-carbaguanine <=> 7-Cyano-7-carbaguanine. 2 ATP + Ammonia + 7-Carboxy-7-carbaguanine <=> 2 AMP + 2 Diphosphate + 7-Cyano-7-carbaguanine (R09978, EC 6.3.4.20). Catalysed by 7-cyano-7-deazaguanine synthase: Shal_1935.
8. 7-Cyano-7-carbaguanine <=> 7-Aminomethyl-7-carbaguanine. 7-Aminomethyl-7-carbaguanine + 2 NADP+ <=> 7-Cyano-7-carbaguanine + 2 NADPH + 2 H+ (R07605, EC 1.7.1.13). Catalysed by 7-cyano-7-deazaguanine reductase: Shal_2999.

Pantothenate biosynthesis, valine/L-aspartate => pantothenate (module M00119, partly present):
1. L-Valine <=> 3-Methyl-2-oxobutanoic acid. Reaction R01214 (Shal_3942, Shal_3964), as in step 5 of module M00019.
2. 3-Methyl-2-oxobutanoic acid <=> 2-Dehydropantoate. 5,10-Methylenetetrahydrofolate + 3-Methyl-2-oxobutanoic acid + H2O <=> Tetrahydrofolate + 2-Dehydropantoate (R01226, EC 2.1.2.11). Catalysed by 3-methyl-2-oxobutanoate hydroxymethyltransferase: Shal_0750.
3. 2-Dehydropantoate <=> (R)-Pantoate. (R)-Pantoate + NADP+ <=> 2-Dehydropantoate + NADPH + H+ (R02472, EC 1.1.1.169). Catalysed by 2-dehydropantoate 2-reductase: Shal_3200.
4. New starting compound: L-Aspartate <=> beta-Alanine. L-Aspartate <=> beta-Alanine + CO2 (R00489, EC 4.1.1.11, 4.1.1.15). Catalysed by glutamate decarboxylase: Shal_3043; aspartate 1-decarboxylase: Shal_2801.
5. (R)-Pantoate + beta-Alanine <=> Pantothenate. ATP + (R)-Pantoate + beta-Alanine <=> AMP + Diphosphate + Pantothenate (R02473, EC 6.3.2.1). Catalysed by pantoate--beta-alanine ligase: Shal_0749.

ADP-LDmanHep biosynthesis, sedoheptulose-7P => ADP-LDmanHep (module M00064, partly present):
1. Sedoheptulose 7-phosphate <=> D-glycero-beta-D-manno-Heptose 7-phosphate (R05645, EC 5.3.1.28). Catalysed by D-sedoheptulose 7-phosphate isomerase: Shal_4070.
2. D-glycero-beta-D-manno-Heptose 7-phosphate <=> D-glycero-beta-D-manno-Heptose 1,7-bisphosphate. ATP + D-glycero-beta-D-manno-Heptose 7-phosphate <=> ADP + D-glycero-beta-D-manno-Heptose 1,7-bisphosphate (R05646, EC 2.7.1.167). Catalysed by D-beta-D-heptose 7-phosphate kinase / D-beta-D-heptose 1-phosphate adenosyltransferase: Shal_3550.
3. D-glycero-beta-D-manno-Heptose 1,7-bisphosphate <=> D-glycero-beta-D-manno-Heptose 1-phosphate. D-glycero-beta-D-manno-Heptose 1,7-bisphosphate + H2O <=> D-glycero-beta-D-manno-Heptose 1-phosphate + Orthophosphate (R05647, EC 3.1.3.82). Catalysed by D-glycero-D-manno-heptose 1,7-bisphosphate phosphatase: Shal_2547.
4. D-glycero-beta-D-manno-Heptose 1-phosphate <=> ADP-D-glycero-beta-D-manno-heptose. ATP + D-glycero-beta-D-manno-Heptose 1-phosphate <=> Diphosphate + ADP-D-glycero-beta-D-manno-heptose (R05644, EC 2.7.7.70). Catalysed by D-beta-D-heptose 7-phosphate kinase / D-beta-D-heptose 1-phosphate adenosyltransferase: Shal_3550.
5. ADP-D-glycero-beta-D-manno-heptose <=> ADP-L-glycero-beta-D-manno-heptose. Reaction R05176. No gene is listed for this step.

Dissimilatory nitrate reduction, nitrate => ammonia (module M00530, partly present):
1. Nitrate <=> Nitrite. Nitrite + Acceptor + H2O <=> Nitrate + Reduced acceptor (R00798, EC 1.7.99.-). Catalysed by nitrate reductase / nitrite oxidoreductase, alpha subunit: Shal_0177, Shal_3440; nitrate reductase / nitrite oxidoreductase, beta subunit: Shal_0178, Shal_3441; nitrate reductase gamma subunit: Shal_0180, Shal_3443; nitrate reductase (cytochrome): Shal_0715; nitrate reductase (cytochrome), electron transfer subunit: Shal_0712. Alternatively: Nitrate + Hydroquinone <=> Nitrite + Quinone + H2O (R09497, EC 1.7.5.1). Catalysed by nitrate reductase / nitrite oxidoreductase, alpha subunit: Shal_0177, Shal_3440; nitrate reductase / nitrite oxidoreductase, beta subunit: Shal_0178, Shal_3441; nitrate reductase gamma subunit: Shal_0180, Shal_3443. Alternatively: 2 Ferrocytochrome + Nitrate <=> 2 Ferricytochrome + Nitrite + H2O (R03071, EC 1.9.6.1). Catalysed by nitrate reductase (cytochrome): Shal_0715.
2. Nitrite <=> Ammonia. Ammonia + 2 H2O + 6 Ferricytochrome c <=> Nitrite + 6 Ferrocytochrome c + 6 H+ (R05712, EC 1.7.2.2). Catalysed by nitrite reductase (cytochrome c-552): Shal_0886, Nitrite reductase (cytochrome (Shal_1262), Nitrite reductase (cytochrome (Shal_2918), Nitrite reductase (cytochrome (Shal_2920).

Fatty acid biosynthesis, initiation (module M00082, partly present):
1. Acetyl-CoA <=> Malonyl-CoA. ATP + Acetyl-CoA + HCO3- <=> ADP + Orthophosphate + Malonyl-CoA (R00742, EC 6.4.1.2). Catalysed by acetyl-CoA carboxylase biotin carboxyl carrier protein: Shal_0595.
2. Malonyl-CoA <=> Malonyl-[acyl-carrier protein]. Malonyl-CoA + Acyl-carrier protein <=> CoA + Malonyl-[acyl-carrier protein] (R01626, EC 2.3.1.39). Catalysed by [acyl-carrier-protein] S-malonyltransferase: Shal_1776.
3. From the substrate of step 1: Acetyl-CoA <=> Acetyl-[acyl-carrier protein]. Reaction R01624. No gene is listed for this step.
4. Acetyl-[acyl-carrier protein] + Malonyl-[acyl-carrier protein] <=> Acetoacetyl-[acp]. Reaction R04355 (Shal_0369, Shal_2654, Shal_0366, Shal_1779), as in step 1 of module M00083.
Alternative to steps 3-4: Acetyl-CoA + Malonyl-[acyl-carrier protein] <=> Acetoacetyl-[acp]. Acetyl-CoA + Malonyl-[acyl-carrier protein] <=> Acetoacetyl-[acp] + CoA + CO2 (R10707, EC 2.3.1.180). Catalysed by 3-oxoacyl-[acyl-carrier-protein] synthase III: Shal_1775, Shal_2559.

Arginine succinyltransferase pathway, arginine => glutamate (module M00879, partly present):
1. L-Arginine <=> N2-Succinyl-L-arginine. Succinyl-CoA + L-Arginine <=> CoA + N2-Succinyl-L-arginine (R00832, EC 2.3.1.109). Catalysed by arginine N-succinyltransferase: Shal_3609.
2. N2-Succinyl-L-arginine <=> N2-Succinyl-L-ornithine. N2-Succinyl-L-arginine + 2 H2O <=> N2-Succinyl-L-ornithine + CO2 + 2 Ammonia (R04189, EC 3.5.3.23). Catalysed by succinylarginine dihydrolase: Shal_1604.
3. N2-Succinyl-L-ornithine <=> N-Succinyl-L-glutamate 5-semialdehyde. Reaction R04217. No gene is listed for this step.
4. N-Succinyl-L-glutamate 5-semialdehyde <=> N-Succinyl-L-glutamate. N-Succinyl-L-glutamate 5-semialdehyde + NAD+ + H2O <=> N-Succinyl-L-glutamate + NADH + H+ (R05049, EC 1.2.1.71). Catalysed by succinylglutamic semialdehyde dehydrogenase: Shal_3608.
5. N-Succinyl-L-glutamate <=> L-Glutamate. N-Succinyl-L-glutamate + H2O <=> L-Glutamate + Succinate (R00411, EC 3.5.1.96). Catalysed by succinylglutamate desuccinylase: Shal_2235.

Adenine ribonucleotide degradation, AMP => Urate (module M00958, partly present):
1. AMP <=> IMP. Reaction R00181. No gene is listed for this step.
2. IMP <=> Inosine. IMP + H2O <=> Inosine + Orthophosphate (R01126, EC 3.1.3.5, 3.1.3.-). Catalysed by 5'-nucleotidase: Shal_1362; 5'-nucleotidase: Shal_1675; 5'/3'-nucleotidase: Shal_1227; 5'-nucleotidase / UDP-sugar diphosphatase: Shal_2226, Shal_2390, Shal_3368; GMP/IMP 5'-nucleotidase: Shal_4163.
3. From the substrate of step 1: AMP <=> Adenosine. AMP + H2O <=> Adenosine + Orthophosphate (R00183, EC 3.1.3.5). Catalysed by 5'-nucleotidase: Shal_1362; 5'-nucleotidase: Shal_1675; 5'/3'-nucleotidase: Shal_1227; 5'-nucleotidase / UDP-sugar diphosphatase: Shal_2226, Shal_2390, Shal_3368.
4. Adenosine <=> Inosine. Adenosine + H2O <=> Inosine + Ammonia (R01560, EC 3.5.4.4). Catalysed by adenosine deaminase: Shal_3477; purine-nucleoside/S-methyl-5'-thioadenosine phosphorylase / adenosine deaminase: Shal_3247.
5. Inosine <=> Hypoxanthine. Inosine + Orthophosphate <=> Hypoxanthine + alpha-D-Ribose 1-phosphate (R01863, EC 2.4.2.1). Catalysed by purine-nucleoside phosphorylase: Shal_2543; purine-nucleoside phosphorylase: Shal_0726, Shal_3133, Shal_3869; purine-nucleoside/S-methyl-5'-thioadenosine phosphorylase / adenosine deaminase: Shal_3247; purine/pyrimidine-nucleoside phosphorylase: Shal_3756.
6. Hypoxanthine <=> Xanthine. Reaction R01768 or R01769. No gene is listed for this step.
7. Xanthine <=> Urate. Reaction R02103 or R02107. No gene is listed for this step.

GABA biosynthesis, prokaryotes, putrescine => GABA (module M00136, partly present):
1. Putrescine <=> gamma-L-Glutamylputrescine. Reaction R07414. No gene is listed for this step.
2. gamma-L-Glutamylputrescine <=> gamma-Glutamyl-gamma-aminobutyraldehyde. gamma-L-Glutamylputrescine + H2O + Oxygen <=> gamma-Glutamyl-gamma-aminobutyraldehyde + Ammonia + Hydrogen peroxide (R07415, EC 1.4.3.-). Catalysed by gamma-glutamylputrescine oxidase: Shal_0992, Shal_1000, Shal_1700.
3. gamma-Glutamyl-gamma-aminobutyraldehyde <=> 4-(L-gamma-Glutamylamino)butanoate. gamma-Glutamyl-gamma-aminobutyraldehyde + NAD+ + H2O <=> 4-(L-gamma-Glutamylamino)butanoate + NADH + H+ (R07417, EC 1.2.1.99). Catalysed by 4-(gamma-glutamylamino)butanal dehydrogenase: Shal_0987. Alternatively: gamma-Glutamyl-gamma-aminobutyraldehyde + NADP+ + H2O <=> 4-(L-gamma-Glutamylamino)butanoate + NADPH + H+ (R07418, EC 1.2.1.99). Catalysed by 4-(gamma-glutamylamino)butanal dehydrogenase: Shal_0987.
4. 4-(L-gamma-Glutamylamino)butanoate <=> 4-Aminobutanoate. Reaction R07419. No gene is listed for this step.

Isoleucine biosynthesis, pyruvate => 2-oxobutanoate (module M00535, partly present):
1. Pyruvate <=> (R)-2-Methylmalate. Reaction R07399. No gene is listed for this step.
2. (R)-2-Methylmalate <=> 2-Methylmaleate. (R)-2-Methylmalate <=> 2-Methylmaleate + H2O (R03896, EC 4.2.1.35). Catalysed by 3-isopropylmalate/(R)-2-methylmalate dehydratase large subunit: Shal_0440; 3-isopropylmalate/(R)-2-methylmalate dehydratase small subunit: Shal_0441.
3. 2-Methylmaleate <=> D-erythro-3-Methylmalate. 2-Methylmaleate + H2O <=> D-erythro-3-Methylmalate (R03898, EC 4.2.1.35). Catalysed by 3-isopropylmalate/(R)-2-methylmalate dehydratase large subunit: Shal_0440; 3-isopropylmalate/(R)-2-methylmalate dehydratase small subunit: Shal_0441.
4. D-erythro-3-Methylmalate <=> 2-Oxobutanoate. 2-Oxobutanoate + CO2 + NADH + H+ <=> D-erythro-3-Methylmalate + NAD+ (R00994, EC 1.1.1.85). Catalysed by 3-isopropylmalate dehydrogenase: Shal_0439.

Cysteine biosynthesis, methionine => cysteine (module M00609, partly present):
1. L-Methionine <=> S-Adenosyl-L-methionine. Reaction R00177 (Shal_0610, Shal_0843), as in step 1 of module M00034.
2. S-Adenosyl-L-methionine <=> S-Adenosyl-L-homocysteine. Reaction R10404. No gene is listed for this step.
3. S-Adenosyl-L-homocysteine <=> S-Ribosyl-L-homocysteine. S-Adenosyl-L-homocysteine + H2O <=> S-Ribosyl-L-homocysteine + Adenine (R00194, EC 3.2.2.9). Catalysed by adenosylhomocysteine nucleosidase: Shal_0417, Shal_1051, Shal_1632.
4. S-Ribosyl-L-homocysteine <=> L-Homocysteine. S-Ribosyl-L-homocysteine <=> (S)-4,5-Dihydroxypentane-2,3-dione + L-Homocysteine (R01291, EC 4.4.1.21). Catalysed by S-ribosylhomocysteine lyase: Shal_3188.
5. L-Homocysteine <=> L-Cystathionine. Reaction R10305. No gene is listed for this step.
6. L-Cystathionine <=> L-Cysteine. Reaction R01001. No gene is listed for this step.

Guanine ribonucleotide degradation, GMP => Urate (module M00959, partly present):
1. GMP <=> Guanosine. GMP + H2O <=> Guanosine + Orthophosphate (R01227, EC 3.1.3.5, 3.1.3.-). Catalysed by 5'-nucleotidase: Shal_1362; 5'-nucleotidase: Shal_1675; 5'/3'-nucleotidase: Shal_1227; 5'-nucleotidase / UDP-sugar diphosphatase: Shal_2226, Shal_2390, Shal_3368; GMP/IMP 5'-nucleotidase: Shal_4163.
2. Guanosine <=> Guanine. Guanosine + Orthophosphate <=> Guanine + alpha-D-Ribose 1-phosphate (R02147, EC 2.4.2.1). Catalysed by purine-nucleoside phosphorylase: Shal_2543; purine-nucleoside phosphorylase: Shal_0726, Shal_3133, Shal_3869; purine-nucleoside/S-methyl-5'-thioadenosine phosphorylase / adenosine deaminase: Shal_3247; purine/pyrimidine-nucleoside phosphorylase: Shal_3756.
3. Guanine <=> Xanthine. Guanine + H2O <=> Xanthine + Ammonia (R01676, EC 3.5.4.3). Catalysed by guanine deaminase: Shal_0659, Shal_3314.
4. Xanthine <=> Urate. Reaction R02103 or R02107. No gene is listed for this step.

Thiamine salvage pathway, HMP/HET => TMP (module M00899, partly present):
1. 5-(2-Hydroxyethyl)-4-methylthiazole <=> 4-Methyl-5-(2-phosphooxyethyl)thiazole. Reaction R04448. No gene is listed for this step.
2. New starting compound: 4-Amino-5-hydroxymethyl-2-methylpyrimidine <=> 4-Amino-2-methyl-5-(phosphooxymethyl)pyrimidine. ATP + 4-Amino-5-hydroxymethyl-2-methylpyrimidine <=> ADP + 4-Amino-2-methyl-5-(phosphooxymethyl)pyrimidine (R03471, EC 2.7.1.49). Catalysed by hydroxymethylpyrimidine kinase / phosphomethylpyrimidine kinase / thiamine-phosphate diphosphorylase: Shal_1901.
3. 4-Amino-2-methyl-5-(phosphooxymethyl)pyrimidine <=> 4-Amino-5-hydroxymethyl-2-methylpyrimidine diphosphate. Reaction R04509 (Shal_1901), as in step 7 of module M00127.
4. 4-Amino-5-hydroxymethyl-2-methylpyrimidine diphosphate + 4-Methyl-5-(2-phosphooxyethyl)thiazole <=> Thiamin monophosphate. 4-Amino-5-hydroxymethyl-2-methylpyrimidine diphosphate + 4-Methyl-5-(2-phosphooxyethyl)thiazole <=> Diphosphate + Thiamin monophosphate (R03223, EC 2.5.1.3). Catalysed by hydroxymethylpyrimidine kinase / phosphomethylpyrimidine kinase / thiamine-phosphate diphosphorylase: Shal_1901.

C10-C20 isoprenoid biosynthesis, bacteria (module M00364, partly present):
1. Dimethylallyl diphosphate + Isopentenyl diphosphate <=> Geranyl diphosphate. Dimethylallyl diphosphate + Isopentenyl diphosphate <=> Diphosphate + Geranyl diphosphate (R01658, EC 2.5.1.1). Catalysed by farnesyl diphosphate synthase: Shal_3079.
2. Geranyl diphosphate + Isopentenyl diphosphate <=> trans,trans-Farnesyl diphosphate. Geranyl diphosphate + Isopentenyl diphosphate <=> Diphosphate + trans,trans-Farnesyl diphosphate (R02003, EC 2.5.1.10). Catalysed by farnesyl diphosphate synthase: Shal_3079.
3. trans,trans-Farnesyl diphosphate + Isopentenyl diphosphate <=> Geranylgeranyl diphosphate. Reaction R02061. No gene is listed for this step.

Acylglycerol degradation (module M00098, partly present):
1. Triacylglycerol <=> 1,2-Diacyl-sn-glycerol. Triacylglycerol + H2O <=> 1,2-Diacyl-sn-glycerol + Fatty acid (R02250, EC 3.1.1.3). Catalysed by triacylglycerol lipase: Shal_3716.
2. 1,2-Diacyl-sn-glycerol <=> 1-Acylglycerol. 1,2-Diacyl-sn-glycerol + H2O <=> 1-Acylglycerol + Fatty acid (R02687, EC 3.1.1.3). Catalysed by triacylglycerol lipase: Shal_3716.
3. 1-Acylglycerol <=> Glycerol. Reaction R01351. No gene is listed for this step.

UDP-Glc biosynthesis, Glc => UDP-Glc (module M00549, partly present):
1. alpha-D-Glucose <=> alpha-D-Glucose 6-phosphate. Reaction R01786 or R02189. No gene is listed for this step.
2. alpha-D-Glucose 6-phosphate <=> D-Glucose 1-phosphate. D-Glucose 1-phosphate <=> alpha-D-Glucose 6-phosphate (R00959, EC 5.4.2.2). Catalysed by phosphoglucomutase: Shal_2238.
3. D-Glucose 1-phosphate <=> UDP-glucose. UTP + D-Glucose 1-phosphate <=> Diphosphate + UDP-glucose (R00289, EC 2.7.7.9). Catalysed by UTP--glucose-1-phosphate uridylyltransferase: Shal_1530; UTP---glucose-1-phosphate uridylyltransferase: Shal_3989.

GDP-DDmanHep biosynthesis, sedoheptulose-7P => GDP-DDmanHep (module M01028, partly present):
1. Sedoheptulose 7-phosphate <=> D-glycero-alpha-D-manno-Heptose 7-phosphate (R09769, EC 5.3.1.28). Catalysed by D-sedoheptulose 7-phosphate isomerase: Shal_4070.
2. D-glycero-alpha-D-manno-Heptose 7-phosphate <=> D-glycero-alpha-D-manno-Heptose 1,7-bisphosphate. Reaction R09770. No gene is listed for this step.
3. D-glycero-alpha-D-manno-Heptose 1,7-bisphosphate <=> D-glycero-alpha-D-manno-Heptose 1-phosphate. D-glycero-alpha-D-manno-Heptose 1,7-bisphosphate + H2O <=> D-glycero-alpha-D-manno-Heptose 1-phosphate + Orthophosphate (R09771, EC 3.1.3.83). Catalysed by D-glycero-D-manno-heptose 1,7-bisphosphate phosphatase: Shal_2547.
4. D-glycero-alpha-D-manno-Heptose 1-phosphate <=> GDP-D-glycero-alpha-D-manno-heptose. Reaction R09772. No gene is listed for this step.

GDP-Man biosynthesis, Man => GDP-Man (module M01015, partly present):
1. D-Mannose <=> D-Mannose 6-phosphate. Reaction R01326. No gene is listed for this step.
2. D-Mannose 6-phosphate <=> D-Mannose 1-phosphate (R01818, EC 5.4.2.8). Catalysed by phosphomannomutase: Shal_2810.
3. D-Mannose 1-phosphate <=> GDP-mannose. GTP + D-Mannose 1-phosphate <=> Diphosphate + GDP-mannose (R00885, EC 2.7.7.13). Catalysed by mannose-1-phosphate guanylyltransferase: Shal_3989.

Further reactions:
3-Hydroxypropionyl-CoA <=> Propenoyl-CoA. 3-Hydroxypropionyl-CoA <=> Propenoyl-CoA + H2O (R03045, EC 4.2.1.17). Catalysed by enoyl-CoA hydratase: Shal_2108; 3-hydroxyacyl-CoA dehydrogenase / enoyl-CoA hydratase / 3-hydroxybutyryl-CoA epimerase: Shal_2670; 3-hydroxyacyl-CoA dehydrogenase / enoyl-CoA hydratase / 3-hydroxybutyryl-CoA epimerase / enoyl-CoA isomerase: Shal_0016.
Propenoyl-CoA <=> Propanoyl-CoA. Propanoyl-CoA + NADP+ <=> Propenoyl-CoA + NADPH + H+ (R00919, EC 1.3.1.-). Catalysed by acrylyl-CoA reductase (NADPH): Shal_0329.
